Metabolic pathways - Brevundimonas sp. MF30-B (part 5 of 7)
KEGG pathway brf01100
Organism: Brevundimonas sp. MF30-B (Prokaryotes > Bacteria > Alphaproteobacteria > Brevundimonas)
Genes are placed on KEGG's reference pathway by orthology. The organism may not use every step.
Only part of this genome's gene assignments is listed here.

UDP-MurNAc biosynthesis, anhMurNAc => UDP-MurNAc (module M00996, partly present)
(3) N-Acetylmuramate <=> N-Acetylmuramic acid alpha-1-phosphate. N-Acetylmuramate + ATP <=> N-Acetylmuramic acid alpha-1-phosphate + ADP (R11024, EC 2.7.1.221). Catalysed by N-acetylmuramate 1-kinase: E4M01_05055.
(4) N-Acetylmuramic acid alpha-1-phosphate <=> UDP-N-acetylmuramate. N-Acetylmuramic acid alpha-1-phosphate + UTP <=> UDP-N-acetylmuramate + Diphosphate (R11025, EC 2.7.7.99). Catalysed by N-acetyl-alpha-D-muramate 1-phosphate uridylyltransferase: E4M01_05050.

Further reactions
- (25R)-3alpha,7alpha,12alpha-Trihydroxy-5beta-cholestan-26-oyl-CoA <=> (25S)-3alpha,7alpha,12alpha-Trihydroxy-5beta-cholestan-26-oyl-CoA (R08734, EC 5.1.99.4). Catalysed by alpha-methylacyl-CoA racemase: E4M01_07320.
- (25R)-3alpha,7alpha-Dihydroxy-5beta-cholestanoyl-CoA <=> (25S)-3alpha,7alpha-Dihydroxy-5beta-cholestanoyl-CoA (R08739, EC 5.1.99.4). Catalysed by alpha-methylacyl-CoA racemase: E4M01_07320.
- Delta7-Avenasterol <=> 5-Dehydroavenasterol. Delta7-Avenasterol + 2 Ferrocytochrome b5 + Oxygen + 2 H+ <=> 5-Dehydroavenasterol + 2 Ferricytochrome b5 + 2 H2O (R07486, EC 1.14.19.20). Catalysed by Delta7-sterol 5-desaturase: E4M01_08515.
- Episterol <=> 5-Dehydroepisterol. Episterol + 2 Ferrocytochrome b5 + Oxygen + 2 H+ <=> 5-Dehydroepisterol + 2 Ferricytochrome b5 + 2 H2O (R07491, EC 1.14.19.20). Catalysed by Delta7-sterol 5-desaturase: E4M01_08515.
- 3-Hydroxypropionyl-CoA <=> Propenoyl-CoA. 3-Hydroxypropionyl-CoA <=> Propenoyl-CoA + H2O (R03045, EC 4.2.1.17). Catalysed by 3-hydroxyacyl-CoA dehydrogenase / enoyl-CoA hydratase / 3-hydroxybutyryl-CoA epimerase: E4M01_00560.
- Lathosterol <=> 7-Dehydrocholesterol. Lathosterol + 2 Ferrocytochrome b5 + Oxygen + 2 H+ <=> 7-Dehydrocholesterol + 2 Ferricytochrome b5 + 2 H2O (R07215, EC 1.14.19.20). Catalysed by Delta7-sterol 5-desaturase: E4M01_08515.
- Phosphoenolpyruvate <=> Oxaloacetate. Orthophosphate + Oxaloacetate <=> H2O + Phosphoenolpyruvate + CO2 (R00345, EC 4.1.1.31). Catalysed by phosphoenolpyruvate carboxylase: E4M01_02350.
- 2-Oxoglutarate <=> L-Glutamate. L-Glutamate + NADP+ + H2O <=> 2-Oxoglutarate + Ammonia + NADPH + H+ (R00248, EC 1.4.1.13). Catalysed by glutamate synthase (NADPH) large chain: gltB (E4M01_11740); glutamate synthase (NADPH) small chain: E4M01_11745.
- 5'-Methylthioadenosine <=> S-Methyl-5-thio-D-ribose 1-phosphate. 5'-Methylthioadenosine + Orthophosphate <=> Adenine + S-Methyl-5-thio-D-ribose 1-phosphate (R01402, EC 2.4.2.28). Catalysed by purine-nucleoside/S-methyl-5'-thioadenosine phosphorylase / adenosine deaminase: pgeF.
- trans-Anhydromevalonate 5-phosphate <=> Isopentenyl phosphate. trans-Anhydromevalonate 5-phosphate <=> Isopentenyl phosphate + CO2 (R12895, EC 4.1.1.126). Catalysed by flavin prenyltransferase: E4M01_08465.
- Phosphoenolpyruvate <=> Pyruvate. ATP + Pyruvate <=> ADP + Phosphoenolpyruvate (R00200, EC 2.7.1.40). Catalysed by pyruvate kinase: pyk (E4M01_06300).
- 5-Oxopentanoate <=> Glutarate. 5-Oxopentanoate + NAD+ + H2O <=> Glutarate + NADH + H+ (R02401, EC 1.2.1.20). Catalysed by succinate-semialdehyde dehydrogenase / glutarate-semialdehyde dehydrogenase: E4M01_02900.
- Glutaryl-CoA <=> Crotonoyl-CoA. Glutaryl-CoA + Electron-transferring flavoprotein <=> Crotonoyl-CoA + Reduced electron-transferring flavoprotein + CO2 (R02488, EC 1.3.8.6). Catalysed by glutaryl-CoA dehydrogenase: E4M01_04735.
- Hydrogenobyrinate a,c diamide <=> Cob(II)yrinate a,c diamide. Hydrogenobyrinate a,c diamide + Cobalt ion + ATP + H2O <=> Cob(II)yrinate a,c diamide + Orthophosphate + ADP + H+ (R05227, EC 6.6.1.2). Catalysed by cobaltochelatase CobS: cobS (E4M01_11515); cobaltochelatase CobT: cobT (E4M01_03605).
- Hydroxypyruvate <=> D-Glycerate. D-Glycerate + NAD+ <=> Hydroxypyruvate + NADH + H+ (R01388, EC 1.1.1.26). Catalysed by glyoxylate reductase: E4M01_04750.
- 2-Phosphoglycolate <=> Glycolate. 2-Phosphoglycolate + H2O <=> Glycolate + Orthophosphate (R01334, EC 3.1.3.18). Catalysed by phosphoglycolate phosphatase: E4M01_07225, E4M01_11620.
- Demethylmenaquinol <=> Menaquinol. Demethylmenaquinol + S-Adenosyl-L-methionine <=> Menaquinol + S-Adenosyl-L-homocysteine (R09736, EC 2.1.1.163). Catalysed by demethylmenaquinone methyltransferase / 2-methoxy-6-polyprenyl-1,4-benzoquinol methylase: E4M01_03700.
- Cob(II)yrinate a,c diamide <=> Adenosyl cobyrinate a,c diamide. 2 ATP + 2 Cob(II)yrinate a,c diamide + [Reduced NADPH---hemoprotein reductase] <=> 2 Triphosphate + 2 Adenosyl cobyrinate a,c diamide + [Oxidized NADPH---hemoprotein reductase] (R12184, EC 2.5.1.17). Catalysed by cob(I)alamin adenosyltransferase: E4M01_02390.
- trans-Cinnamate <=> cis-3-(3-Carboxyethenyl)-3,5-cyclohexadiene-1,2-diol. trans-Cinnamate + Oxygen + NADH + H+ <=> cis-3-(3-Carboxyethenyl)-3,5-cyclohexadiene-1,2-diol + NAD+ (R06783, EC 1.14.12.19). Catalysed by 3-phenylpropionate/trans-cinnamate dioxygenase ferredoxin reductase component: E4M01_00925.
- 2-(1,2-Epoxy-1,2-dihydrophenyl)acetyl-CoA <=> 2-Oxepin-2(3H)-ylideneacetyl-CoA (R09837, EC 5.3.3.18). Catalysed by 2-(1,2-epoxy-1,2-dihydrophenyl)acetyl-CoA isomerase: E4M01_05735.
- 3-Oxo-5,6-dehydrosuberyl-CoA <=> 5-Carboxy-2-pentenoyl-CoA. 3-Oxo-5,6-dehydrosuberyl-CoA + CoA <=> 5-Carboxy-2-pentenoyl-CoA + Acetyl-CoA (R09839, EC 2.3.1.223). Catalysed by 2-(1,2-epoxy-1,2-dihydrophenyl)acetyl-CoA isomerase: E4M01_05735.
- 5-Carboxy-2-pentenoyl-CoA <=> (3S)-3-Hydroxyadipyl-CoA. 5-Carboxy-2-pentenoyl-CoA + H2O <=> (3S)-3-Hydroxyadipyl-CoA (R06942, EC 4.2.1.17). Catalysed by 3-hydroxyacyl-CoA dehydrogenase / enoyl-CoA hydratase / 3-hydroxybutyryl-CoA epimerase: E4M01_00560.
- (3S)-3-Hydroxyadipyl-CoA <=> 3-Oxoadipyl-CoA. (3S)-3-Hydroxyadipyl-CoA + NAD+ <=> 3-Oxoadipyl-CoA + NADH + H+ (R06941, EC 1.1.1.157, 1.1.1.35). Catalysed by 3-hydroxybutyryl-CoA dehydrogenase: E4M01_05110; 3-hydroxyacyl-CoA dehydrogenase / enoyl-CoA hydratase / 3-hydroxybutyryl-CoA epimerase: E4M01_00560.
- 3,4-Dihydroxy-L-phenylalanine <=> 4,5-seco-Dopa. 3,4-Dihydroxy-L-phenylalanine + Oxygen <=> 4,5-seco-Dopa (R08836, EC 1.13.11.-). Catalysed by 4,5-DOPA dioxygenase extradiol: ygiD (E4M01_09205).
- Coproporphyrin III <=> Fe-coproporphyrin III. Fe-coproporphyrin III + 2 H+ <=> Coproporphyrin III + Fe2+ (R11329, EC 4.99.1.9). Catalysed by protoporphyrin/coproporphyrin ferrochelatase: hemH.
- D-Mannose 6-phosphate <=> D-Mannose 1-phosphate (R01818, EC 5.4.2.8). Catalysed by phosphomannomutase / phosphoglucomutase: E4M01_01545.
- L-Galactose <=> L-Galactono-1,4-lactone. L-Galactose + NAD+ <=> L-Galactono-1,4-lactone + NADH + H+ (R07675, EC 1.1.1.122). Catalysed by D-threo-aldose 1-dehydrogenase: E4M01_02120.
- Oxaloacetate <=> L-Aspartate. L-Aspartate + 2-Oxoglutarate <=> Oxaloacetate + L-Glutamate (R00355, EC 2.6.1.1). Catalysed by aspartate aminotransferase: E4M01_11500.
- Glycine <=> 5-Aminolevulinate. Succinyl-CoA + Glycine <=> 5-Aminolevulinate + CoA + CO2 (R00830, EC 2.3.1.37). Catalysed by 5-aminolevulinate synthase: hemA (E4M01_10540).
- Indoleglycerol phosphate <=> Indole. Indoleglycerol phosphate <=> Indole + D-Glyceraldehyde 3-phosphate (R02340, EC 4.2.1.20). Catalysed by tryptophan synthase alpha chain: E4M01_00180; tryptophan synthase beta chain: trpB.
- Acetate <=> Acetyl-CoA. ATP + Acetate + CoA <=> AMP + Diphosphate + Acetyl-CoA (R00235, EC 6.2.1.1). Catalysed by acetyl-CoA synthetase: acs (E4M01_13575).
- 5,10-Methylenetetrahydrofolate <=> 5-Methyltetrahydrofolate. 5-Methyltetrahydrofolate + NAD+ <=> 5,10-Methylenetetrahydrofolate + NADH + H+ (R07168, EC 1.5.1.54). Catalysed by methylenetetrahydrofolate reductase (NADH): metF (E4M01_11010).
- L-Threonine <=> 2-Oxobutanoate. L-Threonine <=> 2-Oxobutanoate + Ammonia (R00996, EC 4.3.1.19). Catalysed by threonine dehydratase: E4M01_01175, E4M01_04720.
- L-Cystathionine <=> L-Cysteine. L-Cystathionine + H2O <=> L-Cysteine + Ammonia + 2-Oxobutanoate (R01001, EC 4.4.1.1). Catalysed by cystathionine gamma-lyase: E4M01_12440.
- 7,8-Dihydroneopterin 3'-triphosphate <=> 6-Pyruvoyltetrahydropterin. 7,8-Dihydroneopterin 3'-triphosphate <=> 6-Pyruvoyltetrahydropterin + Triphosphate (R04286, EC 4.2.3.12). Catalysed by 6-pyruvoyltetrahydropterin/6-carboxytetrahydropterin synthase: E4M01_11325.
- Ammonia <=> L-Glutamine. ATP + L-Glutamate + Ammonia <=> ADP + Orthophosphate + L-Glutamine (R00253, EC 6.3.1.2). Catalysed by glutamine synthetase: glnA (E4M01_06215).
- (2R)-3-Sulfolactate <=> 3-Sulfopyruvate. (2R)-3-Sulfolactate + NAD+ <=> 3-Sulfopyruvate + NADH + H+ (R07136, EC 1.1.1.37). Catalysed by malate dehydrogenase: mdh.
- 3-Oxopropanoate <=> Acetyl-CoA. 3-Oxopropanoate + CoA + NAD+ <=> Acetyl-CoA + CO2 + NADH + H+ (R00705, EC 1.2.1.18, 1.2.1.27). Catalysed by malonate-semialdehyde dehydrogenase (acetylating) / methylmalonate-semialdehyde dehydrogenase: E4M01_02015.
- 3-Oxopropanoate <=> Acetyl-CoA. 3-Oxopropanoate + CoA + NADP+ <=> Acetyl-CoA + CO2 + NADPH + H+ (R00706, EC 1.2.1.18). Catalysed by malonate-semialdehyde dehydrogenase (acetylating) / methylmalonate-semialdehyde dehydrogenase: E4M01_02015.
- O-Phospho-L-homoserine <=> L-Threonine. O-Phospho-L-homoserine + H2O <=> L-Threonine + Orthophosphate (R01466, EC 4.2.3.1). Catalysed by threonine synthase: E4M01_03905.
- Acetoacetate <=> (R)-3-Hydroxybutanoate. (R)-3-Hydroxybutanoate + NAD+ <=> Acetoacetate + NADH + H+ (R01361, EC 1.1.1.30). Catalysed by 3-hydroxybutyrate dehydrogenase: E4M01_06160.
- L-Serine <=> Pyruvate. L-Serine <=> Pyruvate + Ammonia (R00220, EC 4.3.1.19). Catalysed by threonine dehydratase: E4M01_01175, E4M01_04720.
- UDP-N-acetyl-alpha-D-glucosamine <=> UDP-N-acetyl-2-amino-2-deoxy-D-glucuronate. UDP-N-acetyl-alpha-D-glucosamine + 2 NAD+ + H2O <=> UDP-N-acetyl-2-amino-2-deoxy-D-glucuronate + 2 NADH + 2 H+ (R00421, EC 1.1.1.136). Catalysed by UDP-N-acetyl-D-glucosamine dehydrogenase: E4M01_04185.
- 1D-myo-Inositol 3-phosphate <=> myo-Inositol. 1D-myo-Inositol 3-phosphate + H2O <=> myo-Inositol + Orthophosphate (R01187, EC 3.1.3.25). Catalysed by myo-inositol-1(or 4)-monophosphatase: E4M01_09785, E4M01_12390.
- Sulfite <=> Hydrogen sulfide. Hydrogen sulfide + 3 NADP+ + 3 H2O <=> Sulfite + 3 NADPH + 3 H+ (R00858, EC 1.8.1.2). Catalysed by sulfite reductase (NADPH) flavoprotein alpha-component: E4M01_13820.
- 2-Oxo-2,3-dihydrofuran-5-acetate <=> 3-Oxoadipate. 2-Oxo-2,3-dihydrofuran-5-acetate + H2O <=> 3-Oxoadipate (R02991, EC 3.1.1.24). Catalysed by 3-oxoadipate enol-lactonase: pcaD (E4M01_02160).
- 1-Acyl-sn-glycerol 3-phosphate <=> Phosphatidate. Phosphatidate + CoA <=> 1-Acyl-sn-glycerol 3-phosphate + Acyl-CoA (R02241, EC 2.3.1.51). Catalysed by 1-acyl-sn-glycerol-3-phosphate acyltransferase: E4M01_13915.
- (S)-1-Pyrroline-5-carboxylate <=> L-Proline. L-Proline + NAD+ <=> (S)-1-Pyrroline-5-carboxylate + NADH + H+ (R01248, EC 1.5.1.2). Catalysed by pyrroline-5-carboxylate reductase: E4M01_03955.
- D-glycero-alpha-D-manno-Heptose 1,7-bisphosphate <=> D-glycero-alpha-D-manno-Heptose 1-phosphate. D-glycero-alpha-D-manno-Heptose 1,7-bisphosphate + H2O <=> D-glycero-alpha-D-manno-Heptose 1-phosphate + Orthophosphate (R09771, EC 3.1.3.83). Catalysed by D-glycero-D-manno-heptose 1,7-bisphosphate phosphatase: E4M01_04130.
- Canthaxanthin <=> Phoenicoxanthin. Canthaxanthin + 2 Reduced ferredoxin + H+ + Oxygen <=> Phoenicoxanthin + 2 Oxidized ferredoxin + H2O (R07568, EC 1.14.15.24). Catalysed by beta-carotene 3-hydroxylase: E4M01_08520.
- Phoenicoxanthin <=> Astaxanthin. Phoenicoxanthin + 2 Reduced ferredoxin + H+ + Oxygen <=> Astaxanthin + 2 Oxidized ferredoxin + H2O (R07572, EC 1.14.15.24). Catalysed by beta-carotene 3-hydroxylase: E4M01_08520.
- Chorismate <=> Prephenate (R01715, EC 5.4.99.5). Catalysed by chorismate mutase / prephenate dehydratase: E4M01_08350.
- Prephenate <=> Phenylpyruvate. Prephenate <=> Phenylpyruvate + H2O + CO2 (R01373, EC 4.2.1.51). Catalysed by prephenate dehydratase: E4M01_08345; chorismate mutase / prephenate dehydratase: E4M01_08350.
- Phenylpyruvate <=> L-Phenylalanine. L-Phenylalanine + 2-Oxoglutarate <=> Phenylpyruvate + L-Glutamate (R00694, EC 2.6.1.1, 2.6.1.9). Catalysed by aspartate aminotransferase: E4M01_11500; histidinol-phosphate aminotransferase: E4M01_13925.
- Succinate semialdehyde <=> Succinate. Succinate semialdehyde + NAD+ + H2O <=> Succinate + NADH + H+ (R00713, EC 1.2.1.16). Catalysed by succinate-semialdehyde dehydrogenase / glutarate-semialdehyde dehydrogenase: E4M01_02900.
- Succinate semialdehyde <=> Succinate. Succinate semialdehyde + NADP+ + H2O <=> Succinate + NADPH + H+ (R00714, EC 1.2.1.16, 1.2.1.79). Catalysed by succinate-semialdehyde dehydrogenase / glutarate-semialdehyde dehydrogenase: E4M01_02900.
- Phosphatidate <=> CDP-diacylglycerol. CTP + Phosphatidate <=> Diphosphate + CDP-diacylglycerol (R01799, EC 2.7.7.41). Catalysed by phosphatidate cytidylyltransferase: E4M01_09325.
- L-Arogenate <=> L-Phenylalanine. L-Arogenate <=> L-Phenylalanine + H2O + CO2 (R00691, EC 4.2.1.51). Catalysed by prephenate dehydratase: E4M01_08345; chorismate mutase / prephenate dehydratase: E4M01_08350.
- UDP-glucose <=> UDP-6-sulfoquinovose. UDP-glucose + Sulfite <=> UDP-6-sulfoquinovose + H2O (R05775, EC 3.13.1.1). Catalysed by UDP-sulfoquinovose synthase: E4M01_04990.
- L-Ornithine <=> Putrescine. L-Ornithine <=> Putrescine + CO2 (R00670, EC 4.1.1.17). Catalysed by ornithine decarboxylase: E4M01_04355.
- D-Glucose 1-phosphate <=> D-Glucose 6-phosphate (R08639, EC 5.4.2.2). Catalysed by phosphomannomutase / phosphoglucomutase: E4M01_01545.
- Ubiquinone + NADH + H+ => Ubiquinol + NAD+. Ubiquinone + NADH + H+ + 4 H+ <=> Ubiquinol + NAD+ + 4 H+ (R11945, EC 7.1.1.2). Catalysed by NADH-quinone oxidoreductase subunit A: E4M01_09500; NADH-quinone oxidoreductase subunit B: E4M01_09495; NADH-quinone oxidoreductase subunit C: E4M01_09490; NADH-quinone oxidoreductase subunit D: E4M01_09485; NADH-quinone oxidoreductase subunit E: nuoE (E4M01_09480); NADH-quinone oxidoreductase subunit F: nuoF (E4M01_09470); NADH-quinone oxidoreductase subunit G: E4M01_09460; NADH-quinone oxidoreductase subunit H: nuoH (E4M01_09450); NADH-quinone oxidoreductase subunit I: nuoI (E4M01_09440); NADH-quinone oxidoreductase subunit J: E4M01_09435; NADH-quinone oxidoreductase subunit K: nuoK (E4M01_09430); NADH-quinone oxidoreductase subunit L: nuoL (E4M01_09425); NADH-quinone oxidoreductase subunit M: E4M01_09420; NADH-quinone oxidoreductase subunit N: nuoN (E4M01_09415).
- D-Ribose 5-phosphate <=> 5-Phospho-alpha-D-ribose 1-diphosphate. ATP + D-Ribose 5-phosphate <=> AMP + 5-Phospho-alpha-D-ribose 1-diphosphate (R01049, EC 2.7.6.1). Catalysed by ribose-phosphate pyrophosphokinase: E4M01_00515.
- Thiosulfate <=> Sulfate. Thiosulfate + 5 H2O + 8 Ferricytochrome c <=> 2 Sulfate + 8 Ferrocytochrome c + 10 H+ (R10151). Catalysed by L-cysteine S-thiosulfotransferase: E4M01_06090.
- 2-Oxoadipate <=> Glutaryl-CoA. 2-Oxoadipate + CoA + NAD+ <=> Glutaryl-CoA + CO2 + NADH + H+ (R01933, EC 1.2.1.-). Catalysed by dihydrolipoyl dehydrogenase: lpdA; 2-oxoglutarate dehydrogenase E2 component (dihydrolipoamide succinyltransferase): odhB.
- Malonyl-[acyl-carrier protein] + Hexadecanoyl-[acp] <=> 3-Oxostearoyl-[acp]. Hexadecanoyl-[acp] + Malonyl-[acyl-carrier protein] <=> 3-Oxostearoyl-[acp] + Acyl-carrier protein + CO2 (R07762, EC 2.3.1.179, 2.3.1.41). Catalysed by 3-oxoacyl-[acyl-carrier-protein] synthase I: fabB; 3-oxoacyl-[acyl-carrier-protein] synthase II: fabF.
- 3-Oxostearoyl-[acp] <=> (3R)-3-Hydroxyoctadecanoyl-[acyl-carrier protein]. 3-Oxostearoyl-[acp] + NADPH + H+ <=> (3R)-3-Hydroxyoctadecanoyl-[acyl-carrier protein] + NADP+ (R07763, EC 1.1.1.100). Catalysed by 3-oxoacyl-[acyl-carrier protein] reductase: fabG.
- (3R)-3-Hydroxyoctadecanoyl-[acyl-carrier protein] <=> (2E)-Octadecenoyl-[acp]. (3R)-3-Hydroxyoctadecanoyl-[acyl-carrier protein] <=> (2E)-Octadecenoyl-[acp] + H2O (R07764, EC 2.3.1.-, 4.2.1.-). Catalysed by 3-hydroxyacyl-[acyl-carrier-protein] dehydratase: fabZ.
- (2E)-Octadecenoyl-[acp] <=> Octadecanoyl-[acyl-carrier protein]. (2E)-Octadecenoyl-[acp] + NADH + H+ <=> Octadecanoyl-[acyl-carrier protein] + NAD+ (R07765, EC 1.3.1.9). Catalysed by enoyl-[acyl-carrier protein] reductase I: E4M01_02850.
- Retinol <=> Retinal. Retinol + NAD+ <=> Retinal + NADH + H+ (R02124, EC 1.1.1.1). Catalysed by S-(hydroxymethyl)glutathione dehydrogenase / alcohol dehydrogenase: E4M01_13790.
- Links beta-Carotene and Zeaxanthin. beta-Carotene + 4 Reduced ferredoxin + 2 H+ + 2 Oxygen <=> Zeaxanthin + 4 Oxidized ferredoxin + 2 H2O (R09747, EC 1.14.15.24). Catalysed by beta-carotene 3-hydroxylase: E4M01_08520.
- CoA <=> Acyl-carrier protein. CoA + Apo-[acyl-carrier protein] <=> Adenosine 3',5'-bisphosphate + Acyl-carrier protein (R01625, EC 2.7.8.7). Catalysed by holo-[acyl-carrier protein] synthase: E4M01_06905.
- Pantetheine 4'-phosphate <=> Dephospho-CoA. Dephospho-CoA + H2O <=> Pantetheine 4'-phosphate + AMP (R03036, EC 3.6.1.9). Catalysed by nucleoside triphosphate diphosphatase: mazG (E4M01_09230).
- Acetoacetyl-CoA <=> Acetoacetate. Succinyl-CoA + Acetoacetate <=> Succinate + Acetoacetyl-CoA (R00410, EC 2.8.3.5). Catalysed by 3-oxoacid CoA-transferase subunit A: E4M01_02190, E4M01_10730; 3-oxoacid CoA-transferase subunit B: E4M01_02185, E4M01_10735.
- Acetoacetyl-CoA <=> (S)-3-Hydroxybutanoyl-CoA. (S)-3-Hydroxybutanoyl-CoA + NADP+ <=> Acetoacetyl-CoA + NADPH + H+ (R01976, EC 1.1.1.157). Catalysed by 3-hydroxybutyryl-CoA dehydrogenase: E4M01_05110.
- (S)-3-Hydroxybutanoyl-CoA <=> (R)-3-Hydroxybutanoyl-CoA (R03276, EC 5.1.2.3). Catalysed by 3-hydroxyacyl-CoA dehydrogenase / enoyl-CoA hydratase / 3-hydroxybutyryl-CoA epimerase: E4M01_00560.
- (R)-3-Hydroxybutanoyl-CoA <=> Poly-beta-hydroxybutyrate. n (R)-3-Hydroxybutanoyl-CoA <=> Poly-beta-hydroxybutyrate + n CoA (R04254, EC 2.3.1.304). Catalysed by poly[(R)-3-hydroxyalkanoate] polymerase subunit PhaC: phaC (E4M01_07775).
- Poly-beta-hydroxybutyrate <=> (R)-3-((R)-3-Hydroxybutanoyloxy)butanoate. Poly-beta-hydroxybutyrate + H2O <=> Poly[(R)-3-hydroxybutanoate]x + (R)-3-((R)-3-Hydroxybutanoyloxy)butanoate (R05118, EC 3.1.1.75). Catalysed by poly(3-hydroxybutyrate) depolymerase: phaZ (E4M01_03195).
- Episterol <=> 5,7,24(28)-Ergostatrienol. Episterol + 2 Ferrocytochrome b5 + Oxygen + 2 H+ <=> 5,7,24(28)-Ergostatrienol + 2 Ferricytochrome b5 + 2 H2O (R07505). Catalysed by Delta7-sterol 5-desaturase: E4M01_08515.
- Propanoyl-CoA <=> Enzyme N6-(S-propyldihydrolipoyl)lysine. Propanoyl-CoA + Enzyme N6-(dihydrolipoyl)lysine <=> CoA + Enzyme N6-(S-propyldihydrolipoyl)lysine (R10998, EC 2.3.1.168). Catalysed by 2-oxoisovalerate dehydrogenase E2 component (dihydrolipoyl transacylase): E4M01_00625.
- 2,5-Dichloro-4-oxohex-2-enedioate <=> 2,5-Dichloro-carboxymethylenebut-2-en-4-olide. 2,5-Dichloro-carboxymethylenebut-2-en-4-olide + H2O <=> 2,5-Dichloro-4-oxohex-2-enedioate (R06835, EC 3.1.1.45). Catalysed by carboxymethylenebutenolidase: E4M01_05480.
- L-Glutamate <=> L-Glutamine. L-Glutamine + H2O <=> L-Glutamate + Ammonia (R00256, EC 3.5.1.2, 6.3.5.5). Catalysed by carbamoyl-phosphate synthase large subunit: carB; carbamoyl-phosphate synthase small subunit: carA; phosphoribosylformylglycinamidine synthase subunit PurQ / glutaminase: purQ.
- L-Glutamate <=> D-Glutamate (R00260, EC 5.1.1.3). Catalysed by glutamate racemase: E4M01_01990.
- 2-Oxoglutarate <=> L-Glutamate. 2 L-Glutamate + NADP+ <=> L-Glutamine + 2-Oxoglutarate + NADPH + H+ (R00114, EC 1.4.1.13). Catalysed by glutamate synthase (NADPH) large chain: gltB; glutamate synthase (NADPH) small chain: E4M01_11745.
- L-Glutamate <=> (S)-1-Pyrroline-5-carboxylate. (S)-1-Pyrroline-5-carboxylate + NAD+ + 2 H2O <=> L-Glutamate + NADH + H+ (R00707, EC 1.2.1.88). Catalysed by RHH-type transcriptional regulator, proline utilization regulon repressor / proline dehydrogenase / delta 1-pyrroline-5-carboxylate dehydrogenase: putA.
- 2-Oxoglutarate <=> L-Glutamate. L-Glutamate + NAD+ + H2O <=> 2-Oxoglutarate + Ammonia + NADH + H+ (R00243, EC 1.4.1.2). Catalysed by glutamate dehydrogenase: E4M01_04840.
- (4R)-4-Hydroxy-2-oxoglutarate <=> L-erythro-4-Hydroxyglutamate. L-erythro-4-Hydroxyglutamate + 2-Oxoglutarate <=> (4R)-4-Hydroxy-2-oxoglutarate + L-Glutamate (R05052, EC 2.6.1.1). Catalysed by aspartate aminotransferase: E4M01_11500.
- L-erythro-4-Hydroxyglutamate <=> L-1-Pyrroline-3-hydroxy-5-carboxylate. L-1-Pyrroline-3-hydroxy-5-carboxylate + NAD+ + 2 H2O <=> L-erythro-4-Hydroxyglutamate + NADH + H+ (R04444, EC 1.2.1.88). Catalysed by RHH-type transcriptional regulator, proline utilization regulon repressor / proline dehydrogenase / delta 1-pyrroline-5-carboxylate dehydrogenase: putA.
- L-erythro-4-Hydroxyglutamate <=> L-1-Pyrroline-3-hydroxy-5-carboxylate. L-1-Pyrroline-3-hydroxy-5-carboxylate + NADP+ + 2 H2O <=> L-erythro-4-Hydroxyglutamate + NADPH + H+ (R04445, EC 1.2.1.88). Catalysed by RHH-type transcriptional regulator, proline utilization regulon repressor / proline dehydrogenase / delta 1-pyrroline-5-carboxylate dehydrogenase: putA.
- L-erythro-4-Hydroxyglutamate <=> L-4-Hydroxyglutamate semialdehyde. L-erythro-4-Hydroxyglutamate + NADH + H+ <=> L-4-Hydroxyglutamate semialdehyde + NAD+ + H2O (R05051, EC 1.2.1.88). Catalysed by RHH-type transcriptional regulator, proline utilization regulon repressor / proline dehydrogenase / delta 1-pyrroline-5-carboxylate dehydrogenase: putA.
- (4R)-4-Hydroxy-2-oxoglutarate <=> L-erythro-4-Hydroxyglutamate. D-Aspartate + (4R)-4-Hydroxy-2-oxoglutarate <=> Oxaloacetate + L-erythro-4-Hydroxyglutamate (R05053, EC 2.6.1.21). Catalysed by D-alanine transaminase: E4M01_09115.
- Glycine <=> L-2-Amino-3-oxobutanoic acid. Acetyl-CoA + Glycine <=> CoA + L-2-Amino-3-oxobutanoic acid (R00371, EC 2.3.1.29). Catalysed by glycine C-acetyltransferase: E4M01_05760.
- Glycine <=> L-Threonine. L-Threonine <=> Glycine + Acetaldehyde (R00751, EC 4.1.2.48). Catalysed by threonine aldolase: E4M01_10670.
- L-Threonine <=> L-2-Amino-3-oxobutanoic acid. L-Threonine + NAD+ <=> L-2-Amino-3-oxobutanoic acid + NADH + H+ (R01465, EC 1.1.1.103). Catalysed by threonine 3-dehydrogenase: E4M01_05765.
- L-Aspartate <=> D-Aspartate (R00491, EC 5.1.1.13). Catalysed by aspartate racemase: E4M01_07435.
- Acetate <=> Acetyl-CoA. ATP + Acetate + CoA <=> ADP + Acetyl-CoA + Orthophosphate (R00229, EC 6.2.1.13). Catalysed by acetate---CoA ligase (ADP-forming): E4M01_02200.
- Acetate <=> Acetyl adenylate. ATP + Acetate <=> Diphosphate + Acetyl adenylate (R00316, EC 6.2.1.1). Catalysed by acetyl-CoA synthetase: acs.
- Acetyl adenylate <=> Acetyl-CoA. Acetyl adenylate + CoA <=> AMP + Acetyl-CoA (R00236, EC 6.2.1.1). Catalysed by acetyl-CoA synthetase: acs.
- alpha-D-Ribose 1,2-cyclic phosphate 5-phosphate <=> D-Ribose 1,5-bisphosphate. alpha-D-Ribose 1,2-cyclic phosphate 5-phosphate + H2O <=> D-Ribose 1,5-bisphosphate (R10205, EC 3.1.4.55). Catalysed by phosphoribosyl 1,2-cyclic phosphate phosphodiesterase: E4M01_06790.
- Pyruvate <=> Acetyl-CoA. Pyruvate + CoA + NAD+ <=> Acetyl-CoA + CO2 + NADH + H+ (R00209, EC 1.2.1.104). Catalysed by pyruvate dehydrogenase E1 component subunit alpha: pdhA (E4M01_09140); pyruvate dehydrogenase E1 component subunit beta: E4M01_09135; dihydrolipoyl dehydrogenase: lpdA; pyruvate dehydrogenase E2 component (dihydrolipoyllysine-residue acetyltransferase): E4M01_09125.
- Pyruvate <=> L-Cysteine. L-Cysteine + H2O <=> Hydrogen sulfide + Pyruvate + Ammonia (R00782, EC 4.4.1.1, 4.4.1.13). Catalysed by cystathionine gamma-lyase: E4M01_12440; cysteine-S-conjugate beta-lyase: metC.
- L-Cystine <=> Thiocysteine. L-Cystine + H2O <=> Pyruvate + Ammonia + Thiocysteine (R02408, EC 4.4.1.1, 4.4.1.13). Catalysed by cystathionine gamma-lyase: E4M01_12440; cysteine-S-conjugate beta-lyase: metC.
- L-Cysteate <=> 3-Sulfopyruvate. L-Cysteate + 2-Oxoglutarate <=> 3-Sulfopyruvate + L-Glutamate (R02433, EC 2.6.1.1). Catalysed by aspartate aminotransferase: E4M01_11500.
- L-Cysteate <=> Pyruvate. L-Cysteate + H2O <=> Pyruvate + HSO3- + Ammonia (R07634, EC 4.4.1.25). Catalysed by L-cysteate sulfo-lyase: E4M01_07420.
- Pyruvate <=> D-Alanine. D-Alanine + 2-Oxoglutarate <=> Pyruvate + D-Glutamate (R01148, EC 2.6.1.21). Catalysed by D-alanine transaminase: E4M01_09115.
- D-Alanine <=> D-Alanyl-D-alanine. ATP + 2 D-Alanine <=> ADP + Orthophosphate + D-Alanyl-D-alanine (R01150, EC 6.3.2.4). Catalysed by D-alanine-D-alanine ligase: E4M01_13115.
- Pyruvate <=> D-Alanine. D-Amino acid + Pyruvate <=> 2-Oxo acid + D-Alanine (R01344, EC 2.6.1.21). Catalysed by D-alanine transaminase: E4M01_09115.
- 3-Sulfinylpyruvate <=> 3-Sulfino-L-alanine. 3-Sulfino-L-alanine + 2-Oxoglutarate <=> 3-Sulfinylpyruvate + L-Glutamate (R02619, EC 2.6.1.1). Catalysed by aspartate aminotransferase: E4M01_11500.
- L-Cysteine + [Enzyme]-cysteine <=> [Enzyme]-S-sulfanylcysteine. [Enzyme]-cysteine + L-Cysteine <=> [Enzyme]-S-sulfanylcysteine + L-Alanine (R07460, EC 2.8.1.7). Catalysed by cysteine desulfurase: E4M01_07700.
- Mercaptopyruvate <=> L-Cysteine. L-Cysteine + 2-Oxoglutarate <=> Mercaptopyruvate + Glutamate (R00896, EC 2.6.1.1). Catalysed by aspartate aminotransferase: E4M01_11500.
- Phosphoenolpyruvate <=> Pyruvate. Nucleoside triphosphate + Pyruvate <=> NDP + Phosphoenolpyruvate (R02320, EC 2.7.1.40). Catalysed by pyruvate kinase: pyk.
- Oxaloacetate <=> L-Aspartate. L-Aspartate + H2O + Oxygen <=> Oxaloacetate + Ammonia + Hydrogen peroxide (R00357, EC 1.4.3.16). Catalysed by L-aspartate oxidase: E4M01_01605.
- Glyoxylate <=> Glycolate. Glycolate + NAD+ <=> Glyoxylate + NADH + H+ (R00717, EC 1.1.1.26). Catalysed by glyoxylate reductase: E4M01_04750.
- 2-Oxoglutarate <=> Succinyl-CoA. 2-Oxoglutarate + CoA + NAD+ <=> Succinyl-CoA + CO2 + NADH + H+ (R08549, EC 1.2.1.105). Catalysed by 2-oxoglutarate dehydrogenase E1 component: E4M01_04300; dihydrolipoyl dehydrogenase: lpdA; 2-oxoglutarate dehydrogenase E2 component (dihydrolipoamide succinyltransferase): odhB.
- D-Glutamate <=> D-Glutamine. D-Glutamine + H2O <=> D-Glutamate + Ammonia (R01579, EC 3.5.1.2). Catalysed by phosphoribosylformylglycinamidine synthase subunit PurQ / glutaminase: purQ.
- 2-Methylpropanoyl-CoA <=> 2-Methylprop-2-enoyl-CoA. 2-Methylpropanoyl-CoA + Acceptor <=> 2-Methylprop-2-enoyl-CoA + Reduced acceptor (R02661, EC 1.3.8.7). Catalysed by acyl-CoA dehydrogenase: E4M01_07120.
- 2-Methylprop-2-enoyl-CoA <=> (S)-3-Hydroxyisobutyryl-CoA. 2-Methylprop-2-enoyl-CoA + H2O <=> (S)-3-Hydroxyisobutyryl-CoA (R04224, EC 4.2.1.17). Catalysed by 3-hydroxyacyl-CoA dehydrogenase / enoyl-CoA hydratase / 3-hydroxybutyryl-CoA epimerase: E4M01_00560.
- (S)-3-Hydroxyisobutyrate <=> (S)-Methylmalonate semialdehyde. (S)-3-Hydroxyisobutyrate + NAD+ <=> (S)-Methylmalonate semialdehyde + NADH + H+ (R05066, EC 1.1.1.31). Catalysed by 3-hydroxyisobutyrate dehydrogenase: mmsB (E4M01_10545), E4M01_10885.
- (S)-Methylmalonate semialdehyde <=> Propanoyl-CoA. (S)-Methylmalonate semialdehyde + CoA + NAD+ <=> Propanoyl-CoA + CO2 + NADH + H+ (R00935, EC 1.2.1.27). Catalysed by malonate-semialdehyde dehydrogenase (acetylating) / methylmalonate-semialdehyde dehydrogenase: E4M01_02015.
- 2-Methylpropanoyl-CoA <=> [Dihydrolipoyllysine-residue (2-methylpropanoyl)transferase] S-(2-methylpropanoyl)dihydrolipoyllysine. 2-Methylpropanoyl-CoA + Enzyme N6-(dihydrolipoyl)lysine <=> CoA + [Dihydrolipoyllysine-residue (2-methylpropanoyl)transferase] S-(2-methylpropanoyl)dihydrolipoyllysine (R02662, EC 2.3.1.168). Catalysed by 2-oxoisovalerate dehydrogenase E2 component (dihydrolipoyl transacylase): E4M01_00625.
